Eubacterium_biforme (ChildrenGutMicrobialGEMs): Starch and sucrose metabolism
Organism: an organism that the file does not name
3 reactions.

- H2O + maltose-6-phosphate → D-Glucose + D-glucose-6-phosphate in the cytosol. Maltose-6'-phosphate 6-phosphoglucohydrolase (EC 3.2.1.122), no gene assigned.
- beta-D-Glucose 1-phosphate ⇌ beta-D-Glucose 6-phosphate in the cytosol. beta-D-Glucose 1-phosphate 1,6-phosphomutase (EC 5.4.2.6), no gene assigned.
- ATP + Glucose-1-phosphate ⇌ PPi + ADPglucose in the cytosol. ATP:alpha-D-glucose-1-phosphate adenyltransferase (EC 2.7.7.27), no gene assigned.